N10-formyl-tetrahydrofolate biosynthesis in an organism or community that the file does not name
Subsystem of filtered-Reactions.tbl (DriesClose/Validation-PaRMMoSaHN), a genome-scale metabolic model of an organism or community that the file does not name. It holds 12 reactions and 4 genes.

1. 5,10-methylenetetrahydrofolate:NADP+ oxidoreductase, EC 1.5.1.5
   NADP + 5-10-Methylenetetrahydrofolate <-> NADPH + 5-10-Methenyltetrahydrofolate  (cytosol)
   Genes: KDHFCO_08795
   KEGG R01220; MetaNetX MNXR101749

2. 5,10-Methenyltetrahydrofolate 5-hydrolase(decyclizing), EC 3.5.4.9
   H2O + 5-10-Methenyltetrahydrofolate <-> H+ + 10-Formyltetrahydrofolate  (cytosol)
   Genes: KDHFCO_08795
   KEGG R01655; MetaNetX MNXR101748

3. 5,10-Methylenetetrahydrofolate:dUMP C-methyltransferase, EC 2.1.1.45
   5-10-Methylenetetrahydrofolate + dUMP -> Dihydrofolate + dTMP  (cytosol)
   Genes: KDHFCO_05035
   KEGG R02101; MetaNetX MNXR104889

4. TMDSf, EC 2.1.1.45
   5-10-Methylenetetrahydrofolate + dUMP + FMNH2 <-> H+ + FMN + Tetrahydrofolate + dTMP  (cytosol)
   Genes: KDHFCO_05035

5. 5,6,7,8-Tetrahydrofolate:NAD+ oxidoreductase, EC 1.5.1.3, 1.5.1.4
   NAD + Tetrahydrofolate <-> H+ + NADH + Dihydrofolate  (cytosol)
   Genes: KDHFCO_07035
   KEGG R00936; MetaNetX MNXR97402

6. 5,6,7,8-Tetrahydrofolate:NADP+ oxidoreductase, EC 1.5.1.3, 1.5.1.4
   NADP + Tetrahydrofolate <-> H+ + NADPH + Dihydrofolate  (cytosol)
   Genes: KDHFCO_07035
   KEGG R00939; MetaNetX MNXR97401

7. Dihydrofolate:NAD+ oxidoreductase, EC 1.5.1.3, 1.5.1.4
   NAD + Dihydrofolate <-> H+ + NADH + Folate  (cytosol)
   Genes: KDHFCO_07035
   KEGG R02235; MetaNetX MNXR97399

8. Dihydrofolate:NADP+ oxidoreductase, EC 1.5.1.3, 1.5.1.4
   H+ + NADPH + Folate -> NADP + Dihydrofolate  (cytosol)
   Genes: KDHFCO_07035
   KEGG R02236; MetaNetX MNXR97400

9. 5,6,7,8-tetrahydrofolate:NADP+ oxidoreductase, EC 1.5.1.3, 1.5.1.4
   2 H+ + 2 NADPH + Folate -> 2 NADP + Tetrahydrofolate  (cytosol)
   Genes: KDHFCO_07035
   KEGG R00940; MetaNetX MNXR104810

10. 5,10-Methylenetetrahydrofolate:glycine hydroxymethyltransferase, EC 2.1.2.1
   H2O + Glycine + 5-10-Methylenetetrahydrofolate <-> L-Serine + Tetrahydrofolate  (cytosol)
   Genes: KDHFCO_02995
   KEGG R00945; MetaNetX MNXR100142

11. 5,10-methylenetetrahydromethanopterin:glycine hydroxymethyltransferase, EC 2.1.2.1
   L-Serine + H4MPT -> H2O + Glycine + 5,10-Methylenetetrahydromethanopterin  (cytosol)
   Genes: KDHFCO_02995 Closed in the default model.

12. 5,6,7,8-Tetrahydrofolate:NAD+ oxidoreductase, EC 1.5.1.3, 1.5.1.4
   2 H+ + 2 NADH + Folate -> 2 NAD + Tetrahydrofolate  (cytosol)
   Genes: KDHFCO_07035
   KEGG R00937; MetaNetX MNXR104809

Genes: KDHFCO_07035, KDHFCO_02995, KDHFCO_08795, KDHFCO_05035